Biosynthesis of secondary metabolites - Helicobacter pylori oki154 (part 1 of 2)
KEGG pathway hpye01110
Organism: Helicobacter pylori oki154 (Prokaryotes > Bacteria > Campylobacterota > Helicobacter)
Derived from the reference map by orthology, which does not show that the pathway is active here.
Class: Pathway map

[Heme biosynthesis, plants and bacteria, glutamate => heme (module M00121, complete in this genome)]
Step 1: L-Glutamate <=> L-Glutamyl-tRNA(Glu). tRNA(Glu) + L-Glutamate + ATP <=> L-Glutamyl-tRNA(Glu) + Diphosphate + AMP (R05578, EC 6.1.1.17). Catalysed by glutamyl-tRNA synthetase: HPOKI154_02380.
Step 2: L-Glutamyl-tRNA(Glu) <=> (S)-4-Amino-5-oxopentanoate. L-Glutamyl-tRNA(Glu) + NADPH + H+ <=> (S)-4-Amino-5-oxopentanoate + tRNA(Glu) + NADP+ (R04109, EC 1.2.1.70). Catalysed by glutamyl-tRNA reductase: HPOKI154_01315.
Step 3: (S)-4-Amino-5-oxopentanoate <=> 5-Aminolevulinate. 5-Aminolevulinate <=> (S)-4-Amino-5-oxopentanoate (R02272, EC 5.4.3.8). Catalysed by glutamate-1-semialdehyde 2,1-aminomutase: HPOKI154_01655.
Step 4: 5-Aminolevulinate <=> Porphobilinogen. 2 5-Aminolevulinate <=> Porphobilinogen + 2 H2O (R00036, EC 4.2.1.24). Catalysed by porphobilinogen synthase: HPOKI154_00895.
Step 5: Porphobilinogen <=> Hydroxymethylbilane. 4 Porphobilinogen + H2O <=> Hydroxymethylbilane + 4 Ammonia (R00084, EC 2.5.1.61). Catalysed by hydroxymethylbilane synthase: HPOKI154_01305.
Step 6: Hydroxymethylbilane <=> Uroporphyrinogen III. Hydroxymethylbilane <=> Uroporphyrinogen III + H2O (R03165, EC 4.2.1.75). Catalysed by uroporphyrinogen-III synthase: HPOKI154_06160.
Step 7: Uroporphyrinogen III <=> Coproporphyrinogen III. Uroporphyrinogen III <=> Coproporphyrinogen III + 4 CO2 (R03197, EC 4.1.1.37). Catalysed by uroporphyrinogen decarboxylase: HPOKI154_03100.
Step 8: Coproporphyrinogen III <=> Protoporphyrinogen IX. Coproporphyrinogen III + 2 S-Adenosyl-L-methionine <=> Protoporphyrinogen IX + 2 CO2 + 2 L-Methionine + 2 5'-Deoxyadenosine (R06895, EC 1.3.98.3). Catalysed by oxygen-independent coproporphyrinogen III oxidase: HPOKI154_03400.
Step 9: Protoporphyrinogen IX => Protoporphyrin. Protoporphyrinogen IX + 3 Acceptor <=> Protoporphyrin + 3 Reduced acceptor (R12605, EC 1.3.99.-). Catalysed by protoporphyrinogen IX oxidase: HPOKI154_07425.
Step 10: Protoporphyrin <=> Heme. Protoporphyrin + Fe2+ <=> Heme + 2 H+ (R00310, EC 4.98.1.1). Catalysed by protoporphyrin/coproporphyrin ferrochelatase: HPOKI154_05360.

[Shikimate pathway, phosphoenolpyruvate + erythrose-4P => chorismate (module M00022, complete in this genome)]
Step 1: Phosphoenolpyruvate + D-Erythrose 4-phosphate <=> 2-Dehydro-3-deoxy-D-arabino-heptonate 7-phosphate. Phosphoenolpyruvate + D-Erythrose 4-phosphate + H2O <=> 2-Dehydro-3-deoxy-D-arabino-heptonate 7-phosphate + Orthophosphate (R01826, EC 2.5.1.54). Catalysed by 3-deoxy-7-phosphoheptulonate synthase: HPOKI154_00740.
Step 2: 2-Dehydro-3-deoxy-D-arabino-heptonate 7-phosphate <=> 3-Dehydroquinate. 2-Dehydro-3-deoxy-D-arabino-heptonate 7-phosphate <=> 3-Dehydroquinate + Orthophosphate (R03083, EC 4.2.3.4). Catalysed by 3-dehydroquinate synthase: HPOKI154_01540.
Step 3: 3-Dehydroquinate <=> 3-Dehydroshikimate. 3-Dehydroquinate <=> 3-Dehydroshikimate + H2O (R03084, EC 4.2.1.10). Catalysed by 3-dehydroquinate dehydratase II: HPOKI154_02155.
Step 4: 3-Dehydroshikimate <=> Shikimate. Shikimate + NADP+ <=> 3-Dehydroshikimate + NADPH + H+ (R02413, EC 1.1.1.25). Catalysed by shikimate dehydrogenase: HPOKI154_06315.
Step 5: Shikimate <=> Shikimate 3-phosphate. ATP + Shikimate <=> ADP + Shikimate 3-phosphate (R02412, EC 2.7.1.71). Catalysed by shikimate kinase: HPOKI154_00865.
Step 6: Shikimate 3-phosphate <=> 5-O-(1-Carboxyvinyl)-3-phosphoshikimate. Phosphoenolpyruvate + Shikimate 3-phosphate <=> Orthophosphate + 5-O-(1-Carboxyvinyl)-3-phosphoshikimate (R03460, EC 2.5.1.19). Catalysed by 3-phosphoshikimate 1-carboxyvinyltransferase: HPOKI154_05230.
Step 7: 5-O-(1-Carboxyvinyl)-3-phosphoshikimate <=> Chorismate. 5-O-(1-Carboxyvinyl)-3-phosphoshikimate <=> Chorismate + Orthophosphate (R01714, EC 4.2.3.5). Catalysed by chorismate synthase: HPOKI154_03390.

[Tryptophan biosynthesis, chorismate => tryptophan (module M00023, complete in this genome)]
Step 1: Chorismate <=> Anthranilate. Chorismate + Ammonia <=> Anthranilate + Pyruvate + H2O (R00985, EC 4.1.3.27). Catalysed by anthranilate synthase component I: HPOKI154_06480; anthranilate synthase component II: HPOKI154_06475. Alternatively: Chorismate + L-Glutamine <=> Anthranilate + Pyruvate + L-Glutamate (R00986, EC 4.1.3.27). Catalysed by anthranilate synthase component I: HPOKI154_06480; anthranilate synthase component II: HPOKI154_06475.
Step 2: Anthranilate <=> N-(5-Phospho-D-ribosyl)anthranilate. N-(5-Phospho-D-ribosyl)anthranilate + Diphosphate <=> Anthranilate + 5-Phospho-alpha-D-ribose 1-diphosphate (R01073, EC 2.4.2.18). Catalysed by anthranilate phosphoribosyltransferase: HPOKI154_06470.
Step 3: N-(5-Phospho-D-ribosyl)anthranilate <=> 1-(2-Carboxyphenylamino)-1-deoxy-D-ribulose 5-phosphate (R03509, EC 5.3.1.24). Catalysed by indole-3-glycerol phosphate synthase / phosphoribosylanthranilate isomerase: HPOKI154_06465.
Step 4: 1-(2-Carboxyphenylamino)-1-deoxy-D-ribulose 5-phosphate <=> Indoleglycerol phosphate. 1-(2-Carboxyphenylamino)-1-deoxy-D-ribulose 5-phosphate <=> Indoleglycerol phosphate + CO2 + H2O (R03508, EC 4.1.1.48). Catalysed by indole-3-glycerol phosphate synthase: HPOKI154_01505; indole-3-glycerol phosphate synthase / phosphoribosylanthranilate isomerase: HPOKI154_06465.
Step 5: Indoleglycerol phosphate <=> L-Tryptophan. L-Serine + Indoleglycerol phosphate <=> L-Tryptophan + D-Glyceraldehyde 3-phosphate + H2O (R02722, EC 4.2.1.20). Catalysed by tryptophan synthase alpha chain: HPOKI154_06455; tryptophan synthase beta chain: HPOKI154_06460.

[Threonine biosynthesis, aspartate => homoserine => threonine (module M00018, complete in this genome)]
Step 1: L-Aspartate <=> 4-Phospho-L-aspartate. ATP + L-Aspartate <=> ADP + 4-Phospho-L-aspartate (R00480, EC 2.7.2.4). Catalysed by aspartate kinase: HPOKI154_06185.
Step 2: 4-Phospho-L-aspartate <=> L-Aspartate 4-semialdehyde. L-Aspartate 4-semialdehyde + Orthophosphate + NADP+ <=> 4-Phospho-L-aspartate + NADPH + H+ (R02291, EC 1.2.1.11). Catalysed by aspartate-semialdehyde dehydrogenase: HPOKI154_05960.
Step 3: L-Aspartate 4-semialdehyde <=> L-Homoserine. L-Homoserine + NAD+ <=> L-Aspartate 4-semialdehyde + NADH + H+ (R01773, EC 1.1.1.3). Catalysed by homoserine dehydrogenase: HPOKI154_04195. Alternatively: L-Homoserine + NADP+ <=> L-Aspartate 4-semialdehyde + NADPH + H+ (R01775, EC 1.1.1.3). Catalysed by homoserine dehydrogenase: HPOKI154_04195.
Step 4: L-Homoserine <=> O-Phospho-L-homoserine. ATP + L-Homoserine <=> ADP + O-Phospho-L-homoserine (R01771, EC 2.7.1.39). Catalysed by homoserine kinase: HPOKI154_02100.
Step 5: O-Phospho-L-homoserine <=> L-Threonine. O-Phospho-L-homoserine + H2O <=> L-Threonine + Orthophosphate (R01466, EC 4.2.3.1). Catalysed by threonine synthase: HPOKI154_00575.

[Cysteine biosynthesis, serine => cysteine (module M00021, complete in this genome)]
Step 1: L-Serine <=> O-Acetyl-L-serine. L-Serine + Acetyl-CoA <=> O-Acetyl-L-serine + CoA (R00586, EC 2.3.1.30). Catalysed by serine O-acetyltransferase: HPOKI154_06095.
Step 2: O-Acetyl-L-serine + Hydrogen sulfide <=> L-Cysteine. O-Acetyl-L-serine + Hydrogen sulfide <=> L-Cysteine + Acetate (R00897, EC 2.5.1.47). Catalysed by cysteine synthase: HPOKI154_00620.

[Riboflavin biosynthesis, plants and bacteria, GTP => riboflavin/FMN/FAD (module M00125, partly present)]
Step 1: GTP <=> 2,5-Diamino-6-(5-phospho-D-ribosylamino)pyrimidin-4(3H)-one. GTP + 4 H2O <=> Formate + 2,5-Diamino-6-(5-phospho-D-ribosylamino)pyrimidin-4(3H)-one + 2 Orthophosphate (R00425, EC 3.5.4.25). Catalysed by GTP cyclohydrolase II: HPOKI154_04080; 3,4-dihydroxy 2-butanone 4-phosphate synthase / GTP cyclohydrolase II: HPOKI154_04090.
Step 2: 2,5-Diamino-6-(5-phospho-D-ribosylamino)pyrimidin-4(3H)-one <=> 5-Amino-6-(5'-phosphoribosylamino)uracil. 2,5-Diamino-6-(5-phospho-D-ribosylamino)pyrimidin-4(3H)-one + H2O <=> 5-Amino-6-(5'-phosphoribosylamino)uracil + Ammonia (R03459, EC 3.5.4.26). Catalysed by diaminohydroxyphosphoribosylaminopyrimidine deaminase / 5-amino-6-(5-phosphoribosylamino)uracil reductase: HPOKI154_07540.
Step 3: 5-Amino-6-(5'-phosphoribosylamino)uracil <=> 5-Amino-6-(5'-phospho-D-ribitylamino)uracil. 5-Amino-6-(5'-phospho-D-ribitylamino)uracil + NADP+ <=> 5-Amino-6-(5'-phosphoribosylamino)uracil + NADPH + H+ (R03458, EC 1.1.1.193). Catalysed by diaminohydroxyphosphoribosylaminopyrimidine deaminase / 5-amino-6-(5-phosphoribosylamino)uracil reductase: HPOKI154_07540.
Step 4: 5-Amino-6-(5'-phospho-D-ribitylamino)uracil <=> 5-Amino-6-(1-D-ribitylamino)uracil. Reaction R07280. No gene is listed for this step.
Step 5: New starting compound: D-Ribulose 5-phosphate <=> L-3,4-Dihydroxybutan-2-one 4-phosphate. D-Ribulose 5-phosphate <=> L-3,4-Dihydroxybutan-2-one 4-phosphate + Formate (R07281, EC 4.1.99.12). Catalysed by 3,4-dihydroxy 2-butanone 4-phosphate synthase / GTP cyclohydrolase II: HPOKI154_04090.
Step 6: 5-Amino-6-(1-D-ribitylamino)uracil + L-3,4-Dihydroxybutan-2-one 4-phosphate <=> 6,7-Dimethyl-8-(D-ribityl)lumazine. 5-Amino-6-(1-D-ribitylamino)uracil + L-3,4-Dihydroxybutan-2-one 4-phosphate <=> 6,7-Dimethyl-8-(D-ribityl)lumazine + 2 H2O + Orthophosphate (R04457, EC 2.5.1.78). Catalysed by 6,7-dimethyl-8-ribityllumazine synthase: ribH (HPOKI154_08050).
Step 7: 6,7-Dimethyl-8-(D-ribityl)lumazine <=> Riboflavin. 2 6,7-Dimethyl-8-(D-ribityl)lumazine <=> Riboflavin + 5-Amino-6-(1-D-ribitylamino)uracil (R00066, EC 2.5.1.9). Catalysed by riboflavin synthase: HPOKI154_00080.
Step 8: Riboflavin <=> FMN. ATP + Riboflavin <=> ADP + FMN (R00549, EC 2.7.1.26). Catalysed by riboflavin kinase / FMN adenylyltransferase: HPOKI154_01910.
Step 9: FMN <=> FAD. ATP + FMN <=> Diphosphate + FAD (R00161, EC 2.7.7.2). Catalysed by riboflavin kinase / FMN adenylyltransferase: HPOKI154_01910.

[C5 isoprenoid biosynthesis, non-mevalonate pathway (module M00096, partly present)]
Step 1: D-Glyceraldehyde 3-phosphate + Pyruvate <=> 1-Deoxy-D-xylulose 5-phosphate. Pyruvate + D-Glyceraldehyde 3-phosphate <=> 1-Deoxy-D-xylulose 5-phosphate + CO2 (R05636, EC 2.2.1.7). Catalysed by 1-deoxy-D-xylulose-5-phosphate synthase: HPOKI154_01865.
Step 2: 1-Deoxy-D-xylulose 5-phosphate <=> 2-C-Methyl-D-erythritol 4-phosphate. 2-C-Methyl-D-erythritol 4-phosphate + NADP+ <=> 1-Deoxy-D-xylulose 5-phosphate + NADPH + H+ (R05688, EC 1.1.1.267). Catalysed by 1-deoxy-D-xylulose-5-phosphate reductoisomerase: HPOKI154_01180.
Step 3: 2-C-Methyl-D-erythritol 4-phosphate <=> 4-(Cytidine 5'-diphospho)-2-C-methyl-D-erythritol. 2-C-Methyl-D-erythritol 4-phosphate + CTP <=> 4-(Cytidine 5'-diphospho)-2-C-methyl-D-erythritol + Diphosphate (R05633, EC 2.7.7.60). Catalysed by 2-C-methyl-D-erythritol 4-phosphate cytidylyltransferase / 2-C-methyl-D-erythritol 2,4-cyclodiphosphate synthase: HPOKI154_02250.
Step 4: 4-(Cytidine 5'-diphospho)-2-C-methyl-D-erythritol <=> 2-Phospho-4-(cytidine 5'-diphospho)-2-C-methyl-D-erythritol. 4-(Cytidine 5'-diphospho)-2-C-methyl-D-erythritol + ATP <=> 2-Phospho-4-(cytidine 5'-diphospho)-2-C-methyl-D-erythritol + ADP (R05634, EC 2.7.1.148). Catalysed by 4-diphosphocytidyl-2-C-methyl-D-erythritol kinase: HPOKI154_07215.
Step 5: 2-Phospho-4-(cytidine 5'-diphospho)-2-C-methyl-D-erythritol <=> 2-C-Methyl-D-erythritol 2,4-cyclodiphosphate. 2-Phospho-4-(cytidine 5'-diphospho)-2-C-methyl-D-erythritol <=> 2-C-Methyl-D-erythritol 2,4-cyclodiphosphate + CMP (R05637, EC 4.6.1.12). Catalysed by 2-C-methyl-D-erythritol 4-phosphate cytidylyltransferase / 2-C-methyl-D-erythritol 2,4-cyclodiphosphate synthase: HPOKI154_02250.
Step 6: 2-C-Methyl-D-erythritol 2,4-cyclodiphosphate <=> 1-Hydroxy-2-methyl-2-butenyl 4-diphosphate. 2-C-Methyl-D-erythritol 2,4-cyclodiphosphate + 2 Reduced ferredoxin <=> 1-Hydroxy-2-methyl-2-butenyl 4-diphosphate + H2O + 2 Oxidized ferredoxin (R08689, EC 1.17.7.1). Catalysed by (E)-4-hydroxy-3-methylbut-2-enyl-diphosphate synthase: HPOKI154_03200. Alternatively: 1-Hydroxy-2-methyl-2-butenyl 4-diphosphate + H2O + Oxidized flavodoxin <=> 2-C-Methyl-D-erythritol 2,4-cyclodiphosphate + Reduced flavodoxin (R10859, EC 1.17.7.3). Catalysed by (E)-4-hydroxy-3-methylbut-2-enyl-diphosphate synthase: HPOKI154_03200.
Step 7: 1-Hydroxy-2-methyl-2-butenyl 4-diphosphate <=> Isopentenyl diphosphate. 1-Hydroxy-2-methyl-2-butenyl 4-diphosphate + 2 Reduced ferredoxin + 2 H+ <=> Isopentenyl diphosphate + 2 Oxidized ferredoxin + H2O (R05884, EC 1.17.7.4). Catalysed by 4-hydroxy-3-methylbut-2-en-1-yl diphosphate reductase: HPOKI154_05235.
Step 8: Isopentenyl diphosphate <=> Dimethylallyl diphosphate. Reaction R01123. No gene is listed for this step.

[Lysine biosynthesis, DAP aminotransferase pathway, aspartate => lysine (module M00527, partly present)]
Step 1: L-Aspartate <=> 4-Phospho-L-aspartate. Reaction R00480 (HPOKI154_06185), as in step 1 of module M00018.
Step 2: 4-Phospho-L-aspartate <=> L-Aspartate 4-semialdehyde. Reaction R02291 (HPOKI154_05960), as in step 2 of module M00018.
Step 3: L-Aspartate 4-semialdehyde <=> (2S,4S)-4-Hydroxy-2,3,4,5-tetrahydrodipicolinate. L-Aspartate 4-semialdehyde + Pyruvate <=> (2S,4S)-4-Hydroxy-2,3,4,5-tetrahydrodipicolinate + H2O (R10147, EC 4.3.3.7). Catalysed by 4-hydroxy-tetrahydrodipicolinate synthase: HPOKI154_02280.
Step 4: (2S,4S)-4-Hydroxy-2,3,4,5-tetrahydrodipicolinate <=> 2,3,4,5-Tetrahydrodipicolinate. Reaction R04198 or R04199. No gene is listed for this step.
Step 5: 2,3,4,5-Tetrahydrodipicolinate <=> LL-2,6-Diaminoheptanedioate. Reaction R07613. No gene is listed for this step.
Step 6: LL-2,6-Diaminoheptanedioate <=> meso-2,6-Diaminoheptanedioate (R02735, EC 5.1.1.7). Catalysed by diaminopimelate epimerase: HPOKI154_02905.
Step 7: meso-2,6-Diaminoheptanedioate <=> L-Lysine. meso-2,6-Diaminoheptanedioate <=> L-Lysine + CO2 (R00451, EC 4.1.1.20). Catalysed by diaminopimelate decarboxylase: HPOKI154_01575.

[Pantothenate biosynthesis, valine/L-aspartate => pantothenate (module M00119, partly present)]
Step 1: L-Valine <=> 3-Methyl-2-oxobutanoic acid. L-Valine + 2-Oxoglutarate <=> 3-Methyl-2-oxobutanoic acid + L-Glutamate (R01214, EC 2.6.1.42). Catalysed by branched-chain amino acid aminotransferase: HPOKI154_07345.
Step 2: 3-Methyl-2-oxobutanoic acid <=> 2-Dehydropantoate. 5,10-Methylenetetrahydrofolate + 3-Methyl-2-oxobutanoic acid + H2O <=> Tetrahydrofolate + 2-Dehydropantoate (R01226, EC 2.1.2.11). Catalysed by 3-methyl-2-oxobutanoate hydroxymethyltransferase: HPOKI154_02060.
Step 3: 2-Dehydropantoate <=> (R)-Pantoate. Reaction R02472. No gene is listed for this step.
Step 4: New starting compound: L-Aspartate <=> beta-Alanine. L-Aspartate <=> beta-Alanine + CO2 (R00489, EC 4.1.1.11). Catalysed by aspartate 1-decarboxylase: HPOKI154_07865.
Step 5: (R)-Pantoate + beta-Alanine <=> Pantothenate. ATP + (R)-Pantoate + beta-Alanine <=> AMP + Diphosphate + Pantothenate (R02473, EC 6.3.2.1). Catalysed by pantoate--beta-alanine ligase: HPOKI154_08030.

[C10-C20 isoprenoid biosynthesis, bacteria (module M00364, partly present)]
Step 1: Dimethylallyl diphosphate + Isopentenyl diphosphate <=> Geranyl diphosphate. Dimethylallyl diphosphate + Isopentenyl diphosphate <=> Diphosphate + Geranyl diphosphate (R01658, EC 2.5.1.1). Catalysed by farnesyl diphosphate synthase: HPOKI154_04720.
Step 2: Geranyl diphosphate + Isopentenyl diphosphate <=> trans,trans-Farnesyl diphosphate. Geranyl diphosphate + Isopentenyl diphosphate <=> Diphosphate + trans,trans-Farnesyl diphosphate (R02003, EC 2.5.1.10). Catalysed by farnesyl diphosphate synthase: HPOKI154_04720.
Step 3: trans,trans-Farnesyl diphosphate + Isopentenyl diphosphate <=> Geranylgeranyl diphosphate. Reaction R02061. No gene is listed for this step.

[Further reactions]
Acetyl-CoA <=> Acetoacetyl-CoA. 2 Acetyl-CoA <=> CoA + Acetoacetyl-CoA (R00238, EC 2.3.1.9). Catalysed by acetyl-CoA C-acetyltransferase: HPOKI154_03515.
trans-Anhydromevalonate 5-phosphate <=> Isopentenyl phosphate. trans-Anhydromevalonate 5-phosphate <=> Isopentenyl phosphate + CO2 (R12895, EC 4.1.1.126). Catalysed by flavin prenyltransferase: HPOKI154_07385.
(S)-3-Methyl-2-oxopentanoic acid <=> L-Isoleucine. L-Isoleucine + 2-Oxoglutarate <=> (S)-3-Methyl-2-oxopentanoic acid + L-Glutamate (R02199, EC 2.6.1.42). Catalysed by branched-chain amino acid aminotransferase: HPOKI154_07345.
Glycolate + Oxygen <=> Glyoxylate + Hydrogen peroxide (R00475, EC 1.1.3.15). Catalysed by glycolate dehydrogenase FAD-linked subunit: HPOKI154_02760.
Hydrogen peroxide <=> Oxygen. 2 Hydrogen peroxide <=> Oxygen + 2 H2O (R00009, EC 1.11.1.6). Catalysed by catalase: HPOKI154_02630, HPOKI154_04460.
Glycine <=> L-Serine. 5,10-Methylenetetrahydrofolate + Glycine + H2O <=> Tetrahydrofolate + L-Serine (R00945, EC 2.1.2.1). Catalysed by glycine hydroxymethyltransferase: HPOKI154_00995.
Demethylmenaquinol <=> Menaquinol. Demethylmenaquinol + S-Adenosyl-L-methionine <=> Menaquinol + S-Adenosyl-L-homocysteine (R09736, EC 2.1.1.163). Catalysed by demethylmenaquinone methyltransferase / 2-methoxy-6-polyprenyl-1,4-benzoquinol methylase: HPOKI154_07420.
4-Hydroxybenzoate + all-trans-Polyprenyl diphosphate <=> 4-Hydroxy-3-polyprenylbenzoate. all-trans-Polyprenyl diphosphate + 4-Hydroxybenzoate <=> 4-Hydroxy-3-polyprenylbenzoate + Diphosphate (R05000, EC 2.5.1.39). Catalysed by 4-hydroxybenzoate polyprenyltransferase: HPOKI154_06880.
4-Hydroxy-3-polyprenylbenzoate <=> 2-Polyprenylphenol. 2-Polyprenylphenol + CO2 <=> 4-Hydroxy-3-polyprenylbenzoate (R04985, EC 4.1.1.98). Catalysed by 4-hydroxy-3-polyprenylbenzoate decarboxylase: HPOKI154_05255; flavin prenyltransferase: HPOKI154_07385.
2-Methoxy-6-all-trans-polyprenyl-1,4-benzoquinol <=> 5-Methoxy-2-methyl-3-(all-trans-polyprenyl)benzene-1,4-diol. S-Adenosyl-L-methionine + 2-Methoxy-6-all-trans-polyprenyl-1,4-benzoquinol <=> S-Adenosyl-L-homocysteine + 5-Methoxy-2-methyl-3-(all-trans-polyprenyl)benzene-1,4-diol (R09737, EC 2.1.1.201). Catalysed by demethylmenaquinone methyltransferase / 2-methoxy-6-polyprenyl-1,4-benzoquinol methylase: HPOKI154_07420.
D-Mannose 6-phosphate <=> D-Mannose 1-phosphate (R01818, EC 5.4.2.8). Catalysed by phosphomannomutase / phosphoglucomutase: HPOKI154_06445.
D-Mannose 1-phosphate <=> GDP-mannose. GTP + D-Mannose 1-phosphate <=> Diphosphate + GDP-mannose (R00885, EC 2.7.7.13). Catalysed by mannose-1-phosphate guanylyltransferase: HPOKI154_07825.
Anthraniloyl-CoA <=> 2-Methylquinolin-4-ol. Anthraniloyl-CoA + 2 Malonyl-CoA <=> 2-Methylquinolin-4-ol + 3 CO2 + 3 CoA (R12049, EC 2.3.1.-). Catalysed by acyl carrier protein: HPOKI154_02875.
Indoleglycerol phosphate <=> Indole. Indoleglycerol phosphate <=> Indole + D-Glyceraldehyde 3-phosphate (R02340, EC 4.2.1.20). Catalysed by tryptophan synthase alpha chain: HPOKI154_06455; tryptophan synthase beta chain: HPOKI154_06460.
L-Methionine <=> S-Adenosyl-L-methionine. Orthophosphate + Diphosphate + S-Adenosyl-L-methionine <=> ATP + L-Methionine + H2O (R00177, EC 2.5.1.6). Catalysed by S-adenosylmethionine synthetase: HPOKI154_01060.
Acetyl-CoA + Oxaloacetate <=> Citrate. Citrate + CoA <=> Acetyl-CoA + H2O + Oxaloacetate (R00351, EC 2.3.3.1). Catalysed by citrate synthase: gltA (HPOKI154_07905).
Citrate <=> cis-Aconitate. Citrate <=> cis-Aconitate + H2O (R01325, EC 4.2.1.3). Catalysed by aconitate hydratase 2 / 2-methylisocitrate dehydratase: HPOKI154_03965.
cis-Aconitate <=> Isocitrate. Isocitrate <=> cis-Aconitate + H2O (R01900, EC 4.2.1.3). Catalysed by aconitate hydratase 2 / 2-methylisocitrate dehydratase: HPOKI154_03965.
Ammonia <=> L-Glutamine. ATP + L-Glutamate + Ammonia <=> ADP + Orthophosphate + L-Glutamine (R00253, EC 6.3.1.2). Catalysed by glutamine synthetase: glnA (HPOKI154_02780).
L-Glutamine <=> Carbamoyl phosphate. 2 ATP + L-Glutamine + HCO3- + H2O <=> 2 ADP + Orthophosphate + L-Glutamate + Carbamoyl phosphate (R00575, EC 6.3.5.5). Catalysed by carbamoyl-phosphate synthase large subunit: HPOKI154_04670; carbamoyl-phosphate synthase small subunit: HPOKI154_06230.
Chorismate <=> Prephenate (R01715, EC 5.4.99.5). Catalysed by chorismate mutase: HPOKI154_01580.
Phenylpyruvate <=> L-Phenylalanine. L-Phenylalanine + 2-Oxoglutarate <=> Phenylpyruvate + L-Glutamate (R00694, EC 2.6.1.1). Catalysed by aspartate aminotransferase: HPOKI154_03425.
trans,trans-Farnesyl diphosphate <=> di-trans,poly-cis-Undecaprenyl diphosphate. trans,trans-Farnesyl diphosphate + 8 Isopentenyl diphosphate <=> di-trans,poly-cis-Undecaprenyl diphosphate + 8 Diphosphate (R06447, EC 2.5.1.31). Catalysed by undecaprenyl diphosphate synthase: HPOKI154_06145.
trans,trans-Farnesyl diphosphate <=> all-trans-Octaprenyl diphosphate. trans,trans-Farnesyl diphosphate + 5 Isopentenyl diphosphate <=> all-trans-Octaprenyl diphosphate + 5 Diphosphate (R09248, EC 2.5.1.90). Catalysed by octaprenyl-diphosphate synthase: HPOKI154_01320.
Acyl-carrier protein + Malonyl-CoA <=> Malonyl-[acyl-carrier protein]. Malonyl-CoA + Acyl-carrier protein <=> CoA + Malonyl-[acyl-carrier protein] (R01626, EC 2.3.1.39). Catalysed by [acyl-carrier-protein] S-malonyltransferase: HPOKI154_00530.
